1946326.0 (lanl/friendlyNets): Ubiquinone and other terpenoid-quinone biosynthesis
Organism: Chthonomonas sp. UBA2017
15 reactions and 5 genes.
The model file names no subsystems; reactions are grouped by the subsystem or pathway that their identifiers have in BiGG, VMH, KEGG or MetaCyc, so a group may be only a fragment of its pathway.

1. L-Tyrosine:2-oxoglutarate aminotransferase, EC 2.6.1.1, 2.6.1.5, 2.6.1.57
   2-Oxoglutarate + L-Tyrosine <=> L-Glutamate + p-hydroxyphenylpyruvate  (cytosol)
   Genes: MBL8047060.1 or MBL8048892.1

2. 4-Hydroxyphenylpyruvate:oxygen oxidoreductase (hydroxylating,decarboxylating), EC 1.13.11.27
   O2 + p-hydroxyphenylpyruvate => CO2 + Homogentisate  (cytosol)
   Genes: MBL8048176.1

3. dehypoxanthine futalosine:S-adenosyl-L-methionine oxidoreductase (cyclizing), EC 1.21.98.1, 1.21.99.2
   Dehypoxanthine futalosine + S-Adenosyl-L-methionine <=> Cyclic de-hypoxanthine futalosine + L-Methionine + H+ + 5'-Deoxyadenosine  (cytosol)
   Genes: MBL8047781.1

4. S-adenosyl-L-methionine:3-[(1-carboxyvinyl)-oxy]benzoate adenosyltransferase (bicarbonate-hydrolysing, 6-amino-6-deoxyfutalosine-forming), EC 2.5.1.120
   3-[(1-Carboxyethenyl)oxy]benzoic acid + H2O + S-Adenosyl-L-methionine <=> 3-{3-[(2R,3S,4R,5R)-5-(6-amino-9H-purin-9-yl)-3,4-dihydroxytetrahydrofuran-2-yl]propanoyl}benzoate + L-Methionine + H+ + H2CO3  (cytosol)
   Genes: MBL8049396.1

5. chorismate pyruvate-lyase (4-hydroxybenzoate-forming), EC 4.1.3.40
   Chorismate => 4-Hydroxybenzoate + Pyruvate  (cytosol)

6. all-trans-octaprenyl-diphosphate:4-hydroxybenzoate 3-octaprenyltransferase, EC 2.5.1.-, 2.5.1.39
   4-Hydroxybenzoate + Farnesylfarnesylgeraniol => 3-Octaprenyl-4-hydroxybenzoate + PPi + H+  (cytosol)

7. Chorismate hydroxymutase, EC 5.4.4.2, 5.4.99.6
   Chorismate => Isochorismate  (cytosol)

8. 2-succinyl-5-enolpyruvyl-6-hydroxy-3-cyclohexene-1-carboxylate synthase, EC 2.2.1.9
   Isochorismate + 2-Oxoglutarate + H+ => CO2 + 2-Succinyl-5-enolpyruvyl-6-hydroxy-3-cyclohexene-1-carboxylate  (cytosol)

9. 2-succinyl-6-hydroxy-2,4-cyclohexadiene-1-carboxylate synthase, EC 4.2.99.20
   2-Succinyl-5-enolpyruvyl-6-hydroxy-3-cyclohexene-1-carboxylate => SHCHC + Pyruvate  (cytosol)

10. (1R,6R)-6-hydroxy-2-succinylcyclohexa-2,4-diene-1-carboxylate hydrolyase (2-succinylbenzoate-forming), EC 4.2.1.113
   SHCHC => H2O + Succinylbenzoate  (cytosol)

11. O-Succinylbenzoate:CoA ligase (AMP-forming), EC 6.2.1.26
   Succinylbenzoate + ATP + CoA => PPi + AMP + H+ + Succinylbenzoyl-CoA  (cytosol)

12. rxn03396, EC 1.14.13.-
   2-Octaprenyl-6-methoxyphenol + NADPH + O2 => H2O + NADP + H+ + 2-Octaprenyl-6-methoxy-1,4-benzoquinone  (cytosol)

13. rxn03397_c0, EC 2.1.1.201
   2-Octaprenyl-6-methoxy-1,4-benzoquinone + S-Adenosyl-L-methionine => 2-Octaprenyl-3-methyl-6-methoxy-1,4-benzoquinone + S-Adenosyl-homocysteine + H+  (cytosol)

14. 2-Octaprenyl-3-methyl-6-methoxy-1,4-benzoquinone ,NADPH2:oxygen oxidoreductase, EC 1.14.13.-
   NADPH + O2 + H+ + 2-Octaprenyl-3-methyl-6-methoxy-1,4-benzoquinone => 2-Octaprenyl-3-methyl-5-hydroxy-6-methoxy-1,4-benzoquinone + H2O + NADP  (cytosol)

15. R08588, EC 1.21.-.-
   Dehypoxanthine futalosine => 2 H+ + Cyclic de-hypoxanthine futalosine  (cytosol)

Genes: MBL8047060.1, MBL8048892.1, MBL8048176.1, MBL8047781.1, MBL8049396.1